UMP biosynthesis I in an organism or community that the file does not name
Subsystem of ccme_p (ZOROLOLO/Chroococcidiopsis_GEM), a genome-scale metabolic model of an organism or community that the file does not name. It holds 11 reactions and 9 genes.

reaction | equation | compartment | EC | gene rule | PMID
rxn00414_c0: hydrogen-carbonate:L-glutamine amido-ligase (ADP-forming, carbamate-phosphorylating) | H2O + 2 ATP + H2CO3 + L-Glutamine → Phosphate + 2 H+ + 2 ADP + Carbamoylphosphate + L-Glutamate | cytosol | 6.3.5.5 | NZ_CP083761_1_1087 and NZ_CP083761_1_1668 | -
rxn01018_c0: Carbamoyl-phosphate:L-aspartate carbamoyltransferase | Carbamoylphosphate + L-Aspartate ⇌ Phosphate + H+ + N-Carbamoyl-L-aspartate | cytosol | 2.1.3.2 | NZ_CP083761_1_2215 | -
rxn01465_c0: (S)-Dihydroorotate amidohydrolase | H2O + S-Dihydroorotate ⇌ H+ + N-Carbamoyl-L-aspartate | cytosol | 3.5.2.3 | NZ_CP083761_1_3832 or NZ_CP083761_1_3835 | -
rxn07456_c0: rxn07456 | NH3 + 2 ATP + H2CO3 → Phosphate + 2 H+ + 2 ADP + Carbamoylphosphate | cytosol | 6.3.5.5 | NZ_CP083761_1_1087 and NZ_CP083761_1_1668 | -
rxn08335_c0: (S)-dihydroorotate:quinone oxidoreductase | S-Dihydroorotate + Ubiquinone-8 → Orotate + Ubiquinol-8 | cytosol | 1.3.5.2 | NZ_CP083761_1_4840 | -
rxn01362_c0: Orotidine-5'-phosphate:diphosphate phospho-alpha-D-ribosyl-transferase | PRPP + Orotate → PPi + H+ + Orotidylic acid | cytosol | 2.4.2.10 | NZ_CP083761_1_1276 or NZ_CP083761_1_5501 | -
rxn00710_c0: orotidine-5'-phosphate carboxy-lyase (UMP-forming) | H+ + Orotidylic acid → CO2 + UMP | cytosol | 4.1.1.23 | NZ_CP083761_1_1225 or NZ_CP083761_1_5501 | -
rxn11759_c0: 5-fluorouridine monophosphate:diphosphate phospho-alpha-D-ribosyl-transferase | PRPP + 5-FU → PPi + 5-Fluorouridine monophosphate | cytosol | 2.4.2.10 | NZ_CP083761_1_1276 or NZ_CP083761_1_5501 | -
rxn13690_c0: dihydroorotate dehydrogenase | S-Dihydroorotate + Menaquinone 7 → Orotate + mql7 | cytosol | 1.3.5.2 | NZ_CP083761_1_4840 | -
rxn13691_c0: dihydroorotate dehydrogenase | S-Dihydroorotate + methylmenaquinone 7 → Orotate + methymenaquinol 7 | cytosol | 1.3.5.2 | NZ_CP083761_1_4840 | -
rxn14299_c0: (S)-dihydroorotate:quinone oxidoreductase | S-Dihydroorotate + Chinone → Orotate + Quinol | cytosol | 1.3.5.2 | NZ_CP083761_1_4840 | -

Genes: NZ_CP083761_1_1087, NZ_CP083761_1_1668, NZ_CP083761_1_1225, NZ_CP083761_1_5501, NZ_CP083761_1_2215, NZ_CP083761_1_1276, NZ_CP083761_1_3832, NZ_CP083761_1_3835, NZ_CP083761_1_4840